Pathway: Folate transport and metabolism - Wolbachia endosymbiont of Drosophila willistoni
KEGG pathway wenw04981
Organism: Wolbachia endosymbiont of Drosophila willistoni (Prokaryotes > Bacteria > Alphaproteobacteria > Wolbachia)
Derived from the reference map by orthology, which does not show that the pathway is active here.
Only part of this genome's gene assignments is listed here.
Class: Organismal Systems > Digestive system

## Genes
- glyA (ABL518_00875): glycine hydroxymethyltransferase [K00600; EC 2.1.2.1]
